# De Novo Triacylglycerol Biosynthesis TG(15:0/22:2(13Z,16Z)/22:2(13Z,16Z)) (SMP0089106, PW090125)

Organism: Rattus norvegicus
Category: Metabolic

## Summary
A triglyceride (TG, triacylglycerol, TAG, or triacylglyceride) is an ester derived from glycerol and three fatty acids. Triglycerides are the main constituents of body fat in humans and other animals, as well as vegetable fat. They are also present in the blood to enable the bidirectional transference of adipose fat and blood glucose from the liver, and are a major component of human skin oils (Wikipedia). De novo biosynthesis of triglycerides is also known as the phosphatidic acid pathway, and it is mainly associated with the liver and adipose tissue. All membrane-localized enzymes are coloured dark green in the image. First, dihydroxyacetone phosphate (or glycerone phosphate) from glycolysis is used by the cytosolic enzyme glycerol-3-phosphate dehydrogenase [NAD(+)] to synthesize sn-glycerol 3-phosphate. Second, the mitochondrial outer membrane enzyme glycerol-3-phosphate acyltransferase esterifies an acyl-group to the sn-1 position of sn-glycerol 3-phosphate to form 1-acyl-sn-glycerol 3-phosphate (lysophosphatidic acid or LPA). The next three steps are localized to the endoplasmic reticulum membrane. The enzyme 1-acyl-sn-glycerol-3-phosphate acyltransferase converts LPA into phosphatidic acid (1,2-diacyl-sn-glycerol 3-phosphate) by esterifying an acyl-group to the sn-2 position of the glycerol backbone. Next, magnesium-dependent phosphatidate phosphatase catalyzes the conversion of phosphatidic acid into diacylglycerol. Last, the enzyme diacylglycerol O-acyltransferase synthesizes triacylglycerol from diacylglycerol and a fatty acyl-CoA.

## Steps
1. NADH + Dihydroxyacetone phosphate + Hydrogen Ion => NAD + Glycerol 3-phosphate; enzyme: Glycerol-3-phosphate dehydrogenase [NAD(+)], cytoplasmic (Gpd1l)
2. Pentadecanoyl-CoA + Glycerol 3-phosphate => Coenzyme A + LPA(15:0/0:0); enzyme: Glycerol-3-phosphate acyltransferase 2, mitochondrial (Gpat2)
3. Transport: LPA(15:0/0:0) [Mitochondrial Outer Membrane] => LPA(15:0/0:0) [Endoplasmic Reticulum Membrane]
4. LPA(15:0/0:0) + Docosadienoyl-CoA => Coenzyme A + PA(15:0/22:2(13Z,16Z)); enzyme: 1-acylglycerol-3-phosphate O-acyltransferase 1
5. Water + PA(15:0/22:2(13Z,16Z)) => DG(15:0/22:2(13Z,16Z)/0:0) + Phosphate; enzyme: Lipin 2
6. DG(15:0/22:2(13Z,16Z)/0:0) + Docosadienoyl-CoA => TG(15:0/22:2(13Z,16Z)/22:2(13Z,16Z)) + Coenzyme A; enzyme: Diacylglycerol O-acyltransferase (Dgat1)

## Linked pathways
Glycolysis via Dihydroxyacetone phosphate

## Proteins
Glycerol-3-phosphate dehydrogenase [NAD(+)] (Gpd1l, D3ZAP9); Glycerol-3-phosphate acyltransferase 2, mitochondrial (Gpat2, D3ZI76); 1-acylglycerol-3-phosphate O-acyltransferase 1; Lipin 2; Diacylglycerol O-acyltransferase 1 (Dgat1, Q9ERM3)

## Metabolites
Coenzyme A; DG(15:0/22:2(13Z,16Z)/0:0); Dihydroxyacetone phosphate; Docosadienoyl-CoA; Glycerol 3-phosphate; Hydrogen Ion; LPA(15:0/0:0); NAD; NADH; PA(15:0/22:2(13Z,16Z)); Pentadecanoyl-CoA; Phosphate; TG(15:0/22:2(13Z,16Z)/22:2(13Z,16Z)); Water